KBase model GCF_000968535.2: Starch and sucrose metabolism
Organism: Methylotuvimicrobium alcaliphilum 20Z
6 reactions and 4 genes.
The model file names no subsystems; reactions are grouped by the subsystem or pathway that their identifiers have in BiGG, VMH, KEGG or MetaCyc, so a group may be only a fragment of its pathway.

1. Maltose alpha-D-glucosylmutase, EC 5.4.99.16
   Maltose <=> TRHL  (cytosol)
   Genes: MEALZ_RS04670

2. Amylomaltase (maltotriose), EC 2.4.1.25, 2.4.1.8, 3.2.1.20
   Maltose + Amylotriose <=> D-Glucose + Maltotetraose  (cytosol)
   Genes: MEALZ_RS17160

3. Amylomaltase (maltotetraose), EC 2.4.1.25, 2.4.1.8, 3.2.1.20
   Maltose + Maltotetraose <=> D-Glucose + Maltopentaose  (cytosol)
   Genes: MEALZ_RS17160

4. Amylomaltase (maltopentaose), EC 2.4.1.25, 2.4.1.8, 3.2.1.20
   Maltose + Maltopentaose <=> D-Glucose + Maltohexaose  (cytosol)
   Genes: MEALZ_RS17160

5. sucrose:phosphate alpha-D-glucosyltransferase, EC 2.4.1.7
   Phosphate + Sucrose <=> D-Fructose + Glucose-1-phosphate  (cytosol)
   Genes: MEALZ_RS03000

6. ATP:alpha-D-glucose-1-phosphate adenylyltransferase, EC 2.7.7.27
   ATP + Glucose-1-phosphate <=> PPi + ADPglucose  (cytosol)
   Genes: MEALZ_RS17170